AGORA2 Lactobacillus ruminis ATCC 25644: Methionine and cysteine metabolism
Organism: Lactobacillus ruminis ATCC 25644
14 reactions and 16 genes.
Reactions are grouped by the subsystem they have in other AGORA2 strains.

- S-Adenosyl-L-homocysteine + Water ⇌ Adenine + S-Ribosyl-L-homocysteine in the cytoplasm. S-adenosylhomocysteine nucleosidase reversible (EC 3.2.2.9), encoded by 525362.3.peg.1436.
- S-Ribosyl-L-homocysteine → 4,5-dihydroxy-2,3-pentanedione + L-homocysteine in the cytoplasm. S-ribosylhomocysteine cleavage enzyme (EC 4.4.1.21), encoded by 525362.3.peg.1724.
- O-Acetyl-L-homoserine + Reduced thioredoxin + thiosulfate(2-) ⇌ Acetate + proton + L-homocysteine + Sulfite + Oxidized thioredoxin in the cytoplasm. O-Acetyl-L-homoserine acetate-lyase (EC 2.5.1.49), encoded by 525362.3.peg.143.
- O-Acetyl-L-serine + Reduced thioredoxin + thiosulfate(2-) ⇌ Acetate + L-cysteine + proton + Sulfite + Oxidized thioredoxin in the cytoplasm. cysteine synthase (Thiosulfate) (EC 2.5.1.47), encoded by 525362.3.peg.459.
- L-Methionine Sulfoxide + Reduced thioredoxin ⇌ Water + L-methionine + Oxidized thioredoxin in the cytoplasm. L-methionine-S-oxide reductase, reversible (EC 1.8.4.13, 1.8.4.14), encoded by 525362.3.peg.814.
- ATP + Water + L-methionine → S-Adenosyl-L-methionine + hydrogenphosphate + Diphosphate in the cytoplasm. Methionine Adenosyltransferase (EC 2.5.1.6), encoded by 525362.3.peg.796.
- L-homocysteine + L-serine → L-cystathionine + Water in the cytoplasm. Cystathionine Beta-Synthase (EC 4.2.1.22), encoded by 525362.3.459_5.peg.
- O-Acetyl-L-homoserine + Hydrogen sulfide → Acetate + proton + L-homocysteine in the cytoplasm. O-acetylhomoserine (thiol)-lyase (EC 2.5.1.49), encoded by 525362.3.143.peg.
- L-homoserine + Succinyl-CoA → Coenzyme A + O-Succinyl-L-homoserine in the cytoplasm. homoserine O-succinyltransferase (EC 2.3.1.46), encoded by 525362.3.1626.peg or 525362.3.458.peg.
- Hydrogen sulfide + O-Succinyl-L-homoserine → proton + L-homocysteine + Succinate in the cytoplasm. O-succinylhomoserine lyase (H2S), irreversible (EC 4.2.99.9), encoded by 525362.3.peg.143.
- Acetyl-CoA + L-serine → O-Acetyl-L-serine + Coenzyme A in the cytoplasm. Serine acetyltransferase (EC 2.3.1.30), encoded by 525362.3.1657_4.peg or 525362.3.1966_2.peg or 525362.3.372_3.peg.
- O-Acetyl-L-serine + Hydrogen sulfide → Acetate + L-cysteine + proton in the cytoplasm. cysteine synthase (EC 2.5.1.47), encoded by 525362.3.459_5.peg.
- 2-keto-4-methylthiobutyrate + L-glutamate → 2-Oxoglutarate + L-methionine in the cytoplasm. 2-keto-4-methylthiobutyrate transamination (EC 2.6.1.5, 2.6.1.57), encoded by 525362.3.peg.170.
- L-serine → Ammonium + Pyruvate in the cytoplasm. L-Serine Ammonia-Lyase Ec:4.3.1.17, encoded by 525362.3.peg.1726 and 525362.3.peg.1727.